355276.3 (emmamglass/PATHGENN): Pentose phosphate pathway
Organism: Leptospira borgpetersenii serovar Hardjo-bovis str. L550
11 reactions and 14 genes.
The model file names no subsystems; reactions are grouped by the subsystem or pathway that their identifiers have in BiGG, VMH, KEGG or MetaCyc, so a group may be only a fragment of its pathway.
Gene identifiers with a prefix, such as lbj:LBJ_2755, appear to be sequence matches in KEGG and can belong to other species.

- ribose-5-phosphate <=> D-Ribulose5-phosphate in the cytosol. 5-phosphoribose isomerase (EC 5.3.1.6), encoded by lbj:LBJ_2755.
- D-Ribulose5-phosphate <=> D-Xylulose5-phosphate in the cytosol. Erythrose-4-Phosphate Epimerase (EC 5.1.3.1), encoded by lbj:LBJ_1437.
- D-Xylulose5-phosphate + alpha-D-Ribose 5-phosphate <=> Glyceraldehyde3-phosphate + Sedoheptulose7-phosphate in the cytosol. Transketolase (EC 2.2.1.1), encoded by lbj:LBJ_1644 or lbj:LBJ_2615.
- Glyceraldehyde3-phosphate + Sedoheptulose7-phosphate <=> D-fructose-6-phosphate + D-Erythrose4-phosphate in the cytosol. Transaldolase (EC 2.2.1.2), encoded by lbj:LBJ_1326.
- D-Xylulose5-phosphate + D-Erythrose4-phosphate <=> Glyceraldehyde3-phosphate + 6-O-phosphonato-beta-D-fructofuranose in the cytosol. D-Fructose 6-phosphate:D-glyceraldehyde-3-phosphate glycolaldehyde transferase (EC 2.2.1.1), encoded by lbj:LBJ_1644 or lbj:LBJ_2615.
- Ribose 1-phosphate <=> alpha-D-Ribose 5-phosphate in the cytosol. Phosphoglucomutase (EC 5.4.2.2, 5.4.2.7), encoded by stur:STURON_00823 or lbl:LBL_1423.
- ATP + ribose-5-phosphate <=> AMP + H+ + PRPP in the cytosol. 5-phosphoribose pyrophosphorylase (EC 2.7.6.1), encoded by lbj:LBJ_2587.
- 6-phospho-D-glucono-1-5-lactone + H2O <=> 6-Phospho-D-gluconate + H+ in the cytosol. 6-Phosphogluconolactonase (EC 3.1.1.31), encoded by vbo:CKY39_28170 or lbj:LBJ_1140.
- Q + ALPHA-D-GLUCOSE <=> Gluconolactone + QH2 in the cytosol. D-glucose:ubiquinone oxidoreductase (EC 1.1.5.2), encoded by rba:RB10127.
- H2O + Gluconolactone <=> GLCN + H+ in the cytosol. D-Glucono-1,5-lactone lactonohydrolase (EC 3.1.1.17), encoded by xfr:BER92_04810 or oli:FKG96_17325.
- ATP + Glycerate <=> ADP + H+ + 2-Phospho-D-glycerate in the cytosol. ATP:(R)-glycerate 2-phosphotransferase (EC 2.7.1.-, 2.7.1.165, 2.7.1.31), encoded by lbj:LBJ_1671.